Microbial metabolism in diverse environments - Pistricoccus aurantiacus (part 2 of 2)
KEGG pathway paur01120
Organism: Pistricoccus aurantiacus (Prokaryotes > Bacteria > other Gammaproteobacteria > Pistricoccus)
Projected from a reference pathway through KEGG orthologs, so not all of it need apply to this organism.

[Further reactions]
  (S)-Malate <=> Pyruvate + CO2. (S)-Malate + NADP+ <=> Pyruvate + CO2 + NADPH + H+ (R00216, EC 1.1.1.40). Catalysed by malate dehydrogenase (oxaloacetate-decarboxylating)(NADP+): FGL86_02040.
  Nitrate <=> Nitrite. Nitrate + Hydroquinone <=> Nitrite + Quinone + H2O (R09497, EC 1.7.5.1). Catalysed by nitrate reductase / nitrite oxidoreductase, alpha subunit: FGL86_16560; nitrate reductase / nitrite oxidoreductase, beta subunit: narH; nitrate reductase gamma subunit: narI.
  Thiosulfate <=> Tetrathionate. 2 Thiosulfate + 2 Ferricytochrome c <=> Tetrathionate + 2 Ferrocytochrome c (R00029, EC 1.8.2.2). Catalysed by thiosulfate dehydrogenase: FGL86_07515.
  Acetate <=> Acetyl-CoA. ATP + Acetate + CoA <=> ADP + Acetyl-CoA + Orthophosphate (R00229, EC 6.2.1.13). Catalysed by acetate---CoA ligase (ADP-forming): FGL86_11340.
  Acetaldehyde <=> Acetate. Acetaldehyde + NADP+ + H2O <=> Acetate + NADPH + H+ (R00711, EC 1.2.1.-). Catalysed by aldehyde dehydrogenase: FGL86_17345.
  Glycolate <=> Glyoxylate. Glycolate + NADP+ <=> Glyoxylate + NADPH + H+ (R00465, EC 1.1.1.79). Catalysed by glyoxylate/hydroxypyruvate reductase: FGL86_17280.
  Glycolate <=> Glyoxylate. Glycolate + Oxygen <=> Glyoxylate + Hydrogen peroxide (R00475, EC 1.1.3.15). Catalysed by glycolate dehydrogenase FAD-linked subunit: glcD (FGL86_10205); glycolate dehydrogenase FAD-binding subunit: glcE (FGL86_10210); glycolate dehydrogenase iron-sulfur subunit: glcF (FGL86_10215).
  Glycolate <=> Glyoxylate. Glycolate + Acceptor <=> Glyoxylate + Reduced acceptor (R00476, EC 1.1.99.14). Catalysed by glycolate dehydrogenase FAD-linked subunit: glcD; glycolate dehydrogenase FAD-binding subunit: glcE; glycolate dehydrogenase iron-sulfur subunit: glcF.
  Glycolate <=> Glyoxylate. Glycolate + NAD+ <=> Glyoxylate + NADH + H+ (R00717, EC 1.1.1.29). Catalysed by glycerate dehydrogenase: FGL86_13230.
  (S)-Malate <=> Glyoxylate. (S)-Malate + CoA <=> Acetyl-CoA + H2O + Glyoxylate (R00472, EC 2.3.3.9). Catalysed by malate synthase: FGL86_04865.
  Pyruvate <=> Phosphoenolpyruvate. ATP + Pyruvate <=> ADP + Phosphoenolpyruvate (R00200, EC 2.7.1.40). Catalysed by pyruvate kinase: pyk (FGL86_04585).
  Pyruvate <=> Acetyl-CoA. Pyruvate + CoA + NAD+ <=> Acetyl-CoA + CO2 + NADH + H+ (R00209, EC 1.2.1.104). Catalysed by pyruvate dehydrogenase E1 component: aceE (FGL86_08030); dihydrolipoyl dehydrogenase: lpdA (FGL86_10155), FGL86_16830; pyruvate dehydrogenase E2 component (dihydrolipoyllysine-residue acetyltransferase): aceF (FGL86_08035).
  Succinate semialdehyde <=> Succinate. Succinate semialdehyde + NAD+ + H2O <=> Succinate + NADH + H+ (R00713, EC 1.2.1.16). Catalysed by succinate-semialdehyde dehydrogenase / glutarate-semialdehyde dehydrogenase: FGL86_02155, FGL86_02220, FGL86_03160, FGL86_15415.
  Succinate semialdehyde <=> Succinate. Succinate semialdehyde + NADP+ + H2O <=> Succinate + NADPH + H+ (R00714, EC 1.2.1.16, 1.2.1.79). Catalysed by succinate-semialdehyde dehydrogenase / glutarate-semialdehyde dehydrogenase: FGL86_02155, FGL86_02220, FGL86_03160, FGL86_15415.
  (S)-3-Hydroxybutanoyl-CoA <=> Acetoacetyl-CoA. (S)-3-Hydroxybutanoyl-CoA + NADP+ <=> Acetoacetyl-CoA + NADPH + H+ (R01976, EC 1.1.1.157). Catalysed by 3-hydroxybutyryl-CoA dehydrogenase: FGL86_09985.
  L-Glutamate <=> L-Glutamine. 2 L-Glutamate + NADP+ <=> L-Glutamine + 2-Oxoglutarate + NADPH + H+ (R00114, EC 1.4.1.13). Catalysed by glutamate synthase (NADPH) large chain: gltB; glutamate synthase (NADPH) small chain: FGL86_01985.
  L-Glutamate <=> 2-Oxoglutarate. L-Glutamate + NAD+ + H2O <=> 2-Oxoglutarate + Ammonia + NADH + H+ (R00243, EC 1.4.1.2). Catalysed by glutamate dehydrogenase: FGL86_10405.
  2-Oxoglutarate <=> Succinyl-CoA. 2-Oxoglutarate + CoA + NAD+ <=> Succinyl-CoA + CO2 + NADH + H+ (R08549, EC 1.2.1.105). Catalysed by 2-oxoglutarate dehydrogenase E1 component: FGL86_10145; dihydrolipoyl dehydrogenase: lpdA, FGL86_16830; 2-oxoglutarate dehydrogenase E2 component (dihydrolipoamide succinyltransferase): odhB (FGL86_10150).
  4-Aminobutanoate <=> Succinate semialdehyde. 4-Aminobutanoate + 2-Oxoglutarate <=> Succinate semialdehyde + L-Glutamate (R01648, EC 2.6.1.19). Catalysed by 4-aminobutyrate aminotransferase / (S)-3-amino-2-methylpropionate transaminase / 5-aminovalerate transaminase: gabT.
  L-Glutamate <=> L-Glutamyl-tRNA(Glu). tRNA(Glu) + L-Glutamate + ATP <=> L-Glutamyl-tRNA(Glu) + Diphosphate + AMP (R05578, EC 6.1.1.17). Catalysed by glutamyl-tRNA synthetase: FGL86_10105.
  L-Glutamyl-tRNA(Glu) <=> (S)-4-Amino-5-oxopentanoate. L-Glutamyl-tRNA(Glu) + NADPH + H+ <=> (S)-4-Amino-5-oxopentanoate + tRNA(Glu) + NADP+ (R04109, EC 1.2.1.70). Catalysed by glutamyl-tRNA reductase: FGL86_14935.
  (S)-4-Amino-5-oxopentanoate <=> 5-Aminolevulinate. 5-Aminolevulinate <=> (S)-4-Amino-5-oxopentanoate (R02272, EC 5.4.3.8). Catalysed by glutamate-1-semialdehyde 2,1-aminomutase: hemL (FGL86_04205).
  5-Aminolevulinate <=> Porphobilinogen. 2 5-Aminolevulinate <=> Porphobilinogen + 2 H2O (R00036, EC 4.2.1.24). Catalysed by porphobilinogen synthase: hemB (FGL86_06755).
  Porphobilinogen <=> Hydroxymethylbilane. 4 Porphobilinogen + H2O <=> Hydroxymethylbilane + 4 Ammonia (R00084, EC 2.5.1.61). Catalysed by hydroxymethylbilane synthase: hemC (FGL86_05105).
  Hydroxymethylbilane <=> Uroporphyrinogen III. Hydroxymethylbilane <=> Uroporphyrinogen III + H2O (R03165, EC 4.2.1.75). Catalysed by uroporphyrinogen-III synthase: FGL86_05110.
  Uroporphyrinogen III <=> Precorrin 2. 2 S-Adenosyl-L-methionine + Uroporphyrinogen III <=> 2 S-Adenosyl-L-homocysteine + Precorrin 2 (R03194, EC 2.1.1.107). Catalysed by uroporphyrin-III C-methyltransferase: cobA (FGL86_15465), cobA (FGL86_16655); uroporphyrin-III C-methyltransferase: FGL86_05115.
  Isocitrate <=> Glyoxylate. Isocitrate <=> Succinate + Glyoxylate (R00479, EC 4.1.3.1). Catalysed by isocitrate/methylisocitrate lyase: FGL86_10300.
  3-Phospho-D-glycerate <=> 3-Phosphonooxypyruvate. 3-Phospho-D-glycerate + NAD+ <=> 3-Phosphonooxypyruvate + NADH + H+ (R01513, EC 1.1.1.95). Catalysed by D-3-phosphoglycerate dehydrogenase / 2-oxoglutarate reductase: serA (FGL86_04665).
  Glycerone phosphate <=> Methylglyoxal. Glycerone phosphate <=> Methylglyoxal + Orthophosphate (R01016, EC 4.2.3.3). Catalysed by methylglyoxal synthase: FGL86_17625.
  D-Fructose 6-phosphate <=> D-Fructose 1,6-bisphosphate. Diphosphate + D-Fructose 6-phosphate <=> Orthophosphate + D-Fructose 1,6-bisphosphate (R00764, EC 2.7.1.90). Catalysed by ATP-dependent phosphofructokinase / diphosphate-dependent phosphofructokinase: FGL86_15360.
  D-Ribose 5-phosphate <=> 5-Phospho-alpha-D-ribose 1-diphosphate. ATP + D-Ribose 5-phosphate <=> AMP + 5-Phospho-alpha-D-ribose 1-diphosphate (R01049, EC 2.7.6.1). Catalysed by ribose-phosphate pyrophosphokinase: FGL86_14955.
  L-Lysine <=> N6-Hydroxy-L-lysine. L-Lysine + Oxygen + NADPH + H+ <=> N6-Hydroxy-L-lysine + NADP+ + H2O (R00448, EC 1.14.13.59). Catalysed by lysine N6-hydroxylase: FGL86_03615.
  N6-Hydroxy-L-lysine <=> N6-Acetyl-N6-hydroxy-L-lysine. Acetyl-CoA + N6-Hydroxy-L-lysine <=> CoA + N6-Acetyl-N6-hydroxy-L-lysine (R03168, EC 2.3.1.102). Catalysed by acetyl CoA:N6-hydroxylysine acetyl transferase: FGL86_03605.
  N6-Acetyl-N6-hydroxy-L-lysine <=> N2-Citryl-N6-acetyl-N6-hydroxy-L-lysine. Citrate + N6-Acetyl-N6-hydroxy-L-lysine + ATP <=> N2-Citryl-N6-acetyl-N6-hydroxy-L-lysine + AMP + Diphosphate (R10090, EC 6.3.2.38). Catalysed by N2-citryl-N6-acetyl-N6-hydroxylysine synthase: FGL86_03600.
  N2-Citryl-N6-acetyl-N6-hydroxy-L-lysine <=> Aerobactin. N2-Citryl-N6-acetyl-N6-hydroxy-L-lysine + N6-Acetyl-N6-hydroxy-L-lysine + ATP <=> Aerobactin + AMP + Diphosphate (R10091, EC 6.3.2.39). Catalysed by aerobactin synthase: FGL86_03610.
  Glutaconyl-1-CoA <=> Crotonoyl-CoA. Glutaconyl-1-CoA <=> Crotonoyl-CoA + CO2 (R03028, EC 1.3.8.6, 7.2.4.5). Catalysed by carboxybiotin decarboxylase: FGL86_01825.
  L-Serine <=> O-Acetyl-L-serine. L-Serine + Acetyl-CoA <=> O-Acetyl-L-serine + CoA (R00586, EC 2.3.1.30). Catalysed by serine O-acetyltransferase: cysE (FGL86_01040).
  Hydrogen sulfide + O-Acetyl-L-serine <=> Acetate + L-Cysteine. O-Acetyl-L-serine + Hydrogen sulfide <=> L-Cysteine + Acetate (R00897, EC 2.5.1.47). Catalysed by cysteine synthase: cysK (FGL86_00805).
  L-Serine <=> 5,10-Methylenetetrahydromethanopterin. L-Serine + 5,6,7,8-Tetrahydromethanopterin <=> 5,10-Methylenetetrahydromethanopterin + Glycine + H2O (R09099, EC 2.1.2.1). Catalysed by glycine hydroxymethyltransferase: FGL86_03285.
  2-Phospho-D-glycerate <=> 3-Phospho-D-glycerate (R01518, EC 5.4.2.12). Catalysed by 2,3-bisphosphoglycerate-independent phosphoglycerate mutase: FGL86_04430.
  alpha-D-Glucose 6-phosphate <=> beta-D-Fructose 6-phosphate (R02740, EC 5.3.1.9). Catalysed by glucose-6-phosphate isomerase: FGL86_16515, FGL86_17525.
  4-Hydroxybenzoate <=> Phenol. 4-Hydroxybenzoate <=> Phenol + CO2 (R01238, EC 4.1.1.61). Catalysed by flavin prenyltransferase: FGL86_15350.
  Formate <=> CO2. Formate + NAD+ <=> H+ + CO2 + NADH (R00519, EC 1.17.1.9). Catalysed by formate dehydrogenase major subunit: FGL86_06410, FGL86_11040, FGL86_13605; formate dehydrogenase iron-sulfur subunit: FGL86_13610; formate dehydrogenase subunit gamma: FGL86_13615; formate dehydrogenase beta subunit: FGL86_06415.
  S-(Hydroxymethyl)glutathione <=> S-Formylglutathione. S-(Hydroxymethyl)glutathione + NAD+ <=> S-Formylglutathione + NADH + H+ (R06983, EC 1.1.1.284). Catalysed by S-(hydroxymethyl)glutathione dehydrogenase / alcohol dehydrogenase: FGL86_08555.
  S-Formylglutathione <=> Formate. S-Formylglutathione + H2O <=> Formate + Glutathione (R00527, EC 3.1.2.12). Catalysed by S-formylglutathione hydrolase: fghA (FGL86_08560).
  D-Gluconic acid <=> 6-Phospho-D-gluconate. ATP + D-Gluconic acid <=> ADP + 6-Phospho-D-gluconate (R01737, EC 2.7.1.12). Catalysed by gluconokinase: FGL86_17590.
  L-Aspartate 4-semialdehyde <=> (2S,4S)-4-Hydroxy-2,3,4,5-tetrahydrodipicolinate. L-Aspartate 4-semialdehyde + Pyruvate <=> (2S,4S)-4-Hydroxy-2,3,4,5-tetrahydrodipicolinate + H2O (R10147, EC 4.3.3.7). Catalysed by 4-hydroxy-tetrahydrodipicolinate synthase: FGL86_07980.
  5-Hydroxyectoine <=> (2S,3S)-2-Acetamido-3-hydroxy-4-aminobutyrate. 5-Hydroxyectoine + H2O <=> (2S,3S)-2-Acetamido-3-hydroxy-4-aminobutyrate (R13638, EC 3.5.4.44). Catalysed by ectoine hydrolase: doeA.
  (2S,3S)-2-Acetamido-3-hydroxy-4-aminobutyrate <=> 4-Amino-L-allothreonine. (2S,3S)-2-Acetamido-3-hydroxy-4-aminobutyrate + H2O <=> 4-Amino-L-allothreonine + Acetate (R13639, EC 3.5.1.125). Catalysed by N2-acetyl-L-2,4-diaminobutanoate deacetylase: doeB.
  3-Hydroxypimeloyl-CoA <=> 3-Oxopimeloyl-CoA. 3-Hydroxypimeloyl-CoA + NAD+ <=> 3-Oxopimeloyl-CoA + NADH + H+ (R05305, EC 1.1.1.35). Catalysed by 3-hydroxyacyl-CoA dehydrogenase / enoyl-CoA hydratase / 3-hydroxybutyryl-CoA epimerase / enoyl-CoA isomerase: fadB.
  3-Oxopimeloyl-CoA <=> Glutaryl-CoA. 3-Oxopimeloyl-CoA + CoA <=> Glutaryl-CoA + Acetyl-CoA (R05586, EC 2.3.1.16). Catalysed by acetyl-CoA acyltransferase: fadA.
  Xanthine <=> Urate. Xanthine + NAD+ + H2O <=> Urate + NADH + H+ (R02103, EC 1.17.1.4). Catalysed by xanthine dehydrogenase YagR molybdenum-binding subunit: FGL86_16635; xanthine dehydrogenase YagS FAD-binding subunit: FGL86_16640; xanthine dehydrogenase small subunit: xdhA (FGL86_11410); xanthine dehydrogenase large subunit: xdhB (FGL86_11405); xanthine dehydrogenase YagT iron-sulfur-binding subunit: FGL86_16645.
  5-Hydroxyisourate <=> 5-Hydroxy-2-oxo-4-ureido-2,5-dihydro-1H-imidazole-5-carboxylate. 5-Hydroxyisourate + H2O <=> 5-Hydroxy-2-oxo-4-ureido-2,5-dihydro-1H-imidazole-5-carboxylate (R06601, EC 3.5.2.17). Catalysed by 5-hydroxyisourate hydrolase: uraH (FGL86_03785), uraH (FGL86_04510).
  (S)-Allantoin <=> Allantoate. (S)-Allantoin + H2O <=> Allantoate (R02425, EC 3.5.2.5). Catalysed by allantoinase: puuE (FGL86_04555).
  Ammonia <=> L-Glutamine. ATP + L-Glutamate + Ammonia <=> ADP + Orthophosphate + L-Glutamine (R00253, EC 6.3.1.2). Catalysed by glutamine synthetase: FGL86_02100, FGL86_02135, FGL86_02180, FGL86_02830.
  (S)-Ureidoglycine <=> (S)-Ureidoglycolate. (S)-Ureidoglycine + H2O <=> (S)-Ureidoglycolate + Ammonia (R05554, EC 3.5.3.26). Catalysed by (S)-ureidoglycine aminohydrolase: FGL86_04565.
  (S)-Allantoin <=> (R)(-)-Allantoin (R03925, EC 5.1.99.3). Catalysed by allantoin racemase: FGL86_04540.
  3'-Phosphoadenylyl sulfate <=> Adenylyl sulfate. 3'-Phosphoadenylyl sulfate + H2O <=> Adenylyl sulfate + Orthophosphate (R00508, EC 3.1.3.7). Catalysed by 3'(2'), 5'-bisphosphate nucleotidase: cysQ (FGL86_13810).
  O-Succinyl-L-homoserine + Hydrogen sulfide <=> L-Homocysteine + Succinate (R01288, EC 2.5.1.48, 2.5.1.-). Catalysed by cystathionine gamma-synthase: FGL86_03060; O-succinylhomoserine sulfhydrylase: FGL86_15540.
  Thiosulfate <=> Sulfite. Thiosulfate + Cyanide ion <=> Sulfite + Thiocyanate (R01931, EC 2.8.1.1). Catalysed by thiosulfate/3-mercaptopyruvate sulfurtransferase: FGL86_14365, FGL86_16415.
  Thiosulfate <=> Tetrathionate. Tetrathionate + 2 e- <=> 2 Thiosulfate (R10150). Catalysed by tetrathionate reductase subunit A: ttrA (FGL86_00425); tetrathionate reductase subunit B: FGL86_00415; tetrathionate reductase subunit C: FGL86_00420.
  D-Glucose 1-phosphate <=> UDP-glucose. UTP + D-Glucose 1-phosphate <=> Diphosphate + UDP-glucose (R00289, EC 2.7.7.9). Catalysed by UTP--glucose-1-phosphate uridylyltransferase: galU (FGL86_13325).
  UDP-glucose <=> UDP-glucuronate. UDP-glucose + H2O + 2 NAD+ <=> UDP-glucuronate + 2 NADH + 2 H+ (R00286, EC 1.1.1.22). Catalysed by UDPglucose 6-dehydrogenase: FGL86_13330, FGL86_13795.
  O-Phospho-L-serine <=> L-Serine. O-Phospho-L-serine + H2O <=> L-Serine + Orthophosphate (R00582, EC 3.1.3.3). Catalysed by phosphoserine phosphatase: serB (FGL86_16495).
  Ethanol <=> Acetaldehyde. Ethanol + NAD+ <=> Acetaldehyde + NADH + H+ (R00754, EC 1.1.1.1). Catalysed by S-(hydroxymethyl)glutathione dehydrogenase / alcohol dehydrogenase: FGL86_08555; alcohol dehydrogenase, propanol-preferring: FGL86_16940, adhP (FGL86_17340).
  D-Fructose 1-phosphate <=> Glycerone phosphate. D-Fructose 1-phosphate <=> Glycerone phosphate + D-Glyceraldehyde (R02568, EC 4.1.2.13). Catalysed by fructose-bisphosphate aldolase, class II: FGL86_02720; fructose-bisphosphate aldolase, class I: FGL86_02705.
  beta-D-Glucose <=> beta-D-Glucose 6-phosphate. ATP + beta-D-Glucose <=> ADP + beta-D-Glucose 6-phosphate (R01600, EC 2.7.1.2). Catalysed by glucokinase: glk (FGL86_17520).
  alpha-D-Glucose <=> alpha-D-Glucose 6-phosphate. ATP + alpha-D-Glucose <=> ADP + alpha-D-Glucose 6-phosphate (R01786, EC 2.7.1.2). Catalysed by glucokinase: glk.
  D-Glucose 1-phosphate <=> alpha-D-Glucose 6-phosphate (R00959, EC 5.4.2.2). Catalysed by phosphomannomutase / phosphoglucomutase: FGL86_06470.
  Butanoyl-CoA <=> Crotonoyl-CoA. Butanoyl-CoA + NAD+ <=> Crotonoyl-CoA + NADH + H+ (R01171, EC 1.3.1.44). Catalysed by enoyl-[acyl-carrier protein] reductase / trans-2-enoyl-CoA reductase (NAD+): FGL86_00865.
  Benzoyl phosphate <=> Benzoate. Benzoyl phosphate + H2O <=> Benzoate + Orthophosphate (R01421, EC 3.6.1.7). Catalysed by acylphosphatase: FGL86_13215.
  Pyridoxamine <=> Pyridoxal. Pyridoxamine + H2O + Oxygen <=> Pyridoxal + Ammonia + Hydrogen peroxide (R01710, EC 1.4.3.5). Catalysed by pyridoxamine 5'-phosphate oxidase: pdxH (FGL86_13545).
  Pyridoxine <=> Pyridoxal. Pyridoxine + Oxygen <=> Pyridoxal + Hydrogen peroxide (R01711, EC 1.4.3.5). Catalysed by pyridoxamine 5'-phosphate oxidase: pdxH.
  L-Homoserine <=> O-Phospho-L-homoserine. ATP + L-Homoserine <=> ADP + O-Phospho-L-homoserine (R01771, EC 2.7.1.39). Catalysed by homoserine kinase type II: FGL86_07175.
  O-Phospho-L-homoserine <=> L-Threonine. O-Phospho-L-homoserine + H2O <=> L-Threonine + Orthophosphate (R01466, EC 4.2.3.1). Catalysed by threonine synthase: FGL86_07750.
  L-Homoserine <=> L-Aspartate 4-semialdehyde. L-Homoserine + NAD+ <=> L-Aspartate 4-semialdehyde + NADH + H+ (R01773, EC 1.1.1.3). Catalysed by homoserine dehydrogenase: FGL86_07745.
  L-Homoserine <=> L-Aspartate 4-semialdehyde. L-Homoserine + NADP+ <=> L-Aspartate 4-semialdehyde + NADPH + H+ (R01775, EC 1.1.1.3). Catalysed by homoserine dehydrogenase: FGL86_07745.
  L-Homoserine <=> O-Succinyl-L-homoserine. Succinyl-CoA + L-Homoserine <=> CoA + O-Succinyl-L-homoserine (R01777, EC 2.3.1.46). Catalysed by homoserine O-acetyltransferase/O-succinyltransferase: FGL86_01365, FGL86_05480.
  N-Succinyl-LL-2,6-diaminoheptanedioate <=> LL-2,6-Diaminoheptanedioate. N-Succinyl-LL-2,6-diaminoheptanedioate + H2O <=> Succinate + LL-2,6-Diaminoheptanedioate (R02734, EC 3.5.1.18). Catalysed by succinyl-diaminopimelate desuccinylase: dapE (FGL86_06610).
  LL-2,6-Diaminoheptanedioate <=> meso-2,6-Diaminoheptanedioate (R02735, EC 5.1.1.7). Catalysed by diaminopimelate epimerase: dapF (FGL86_05085).
  meso-2,6-Diaminoheptanedioate <=> L-Lysine. meso-2,6-Diaminoheptanedioate <=> L-Lysine + CO2 (R00451, EC 4.1.1.20). Catalysed by diaminopimelate decarboxylase: lysA (FGL86_05090).
  2-Carboxy-2,5-dihydro-5-oxofuran-2-acetate <=> 2-Oxo-2,3-dihydrofuran-5-acetate. 2-Carboxy-2,5-dihydro-5-oxofuran-2-acetate <=> 2-Oxo-2,3-dihydrofuran-5-acetate + CO2 (R03470, EC 4.1.1.44). Catalysed by 4-carboxymuconolactone decarboxylase: FGL86_04835.
  3-Hydroxy-3-(4-methylpent-3-en-1-yl)glutaryl-CoA <=> 7-Methyl-3-oxo-6-octenoyl-CoA. 3-Hydroxy-3-(4-methylpent-3-en-1-yl)glutaryl-CoA <=> 7-Methyl-3-oxo-6-octenoyl-CoA + Acetate (R08090, EC 4.1.3.4). Catalysed by hydroxymethylglutaryl-CoA lyase: FGL86_14060.
  7-Methyl-3-oxo-6-octenoyl-CoA <=> 5-Methylhex-4-enoyl-CoA + Acetyl-CoA. 7-Methyl-3-oxo-6-octenoyl-CoA + CoA <=> 5-Methylhex-4-enoyl-CoA + Acetyl-CoA (R08091, EC 2.3.1.16). Catalysed by acetyl-CoA acyltransferase: fadA.
  (2E)-5-Methylhexa-2,4-dienoyl-CoA <=> 3-Hydroxy-5-methylhex-4-enoyl-CoA. (2E)-5-Methylhexa-2,4-dienoyl-CoA + H2O <=> 3-Hydroxy-5-methylhex-4-enoyl-CoA (R08093, EC 4.2.1.17). Catalysed by 3-hydroxyacyl-CoA dehydrogenase / enoyl-CoA hydratase / 3-hydroxybutyryl-CoA epimerase / enoyl-CoA isomerase: fadB.
  3-Hydroxy-5-methylhex-4-enoyl-CoA <=> 5-Methyl-3-oxo-4-hexenoyl-CoA. 3-Hydroxy-5-methylhex-4-enoyl-CoA + NAD+ <=> 5-Methyl-3-oxo-4-hexenoyl-CoA + NADH + H+ (R08094, EC 1.1.1.35). Catalysed by 3-hydroxyacyl-CoA dehydrogenase / enoyl-CoA hydratase / 3-hydroxybutyryl-CoA epimerase / enoyl-CoA isomerase: fadB.
  5-Methyl-3-oxo-4-hexenoyl-CoA <=> 3-Methylcrotonyl-CoA. 5-Methyl-3-oxo-4-hexenoyl-CoA + CoA <=> 3-Methylcrotonyl-CoA + Acetyl-CoA (R08095, EC 2.3.1.16). Catalysed by acetyl-CoA acyltransferase: fadA.
  O-Phospho-L-serine <=> 3-Phosphonooxypyruvate. O-Phospho-L-serine + 2-Oxoglutarate <=> 3-Phosphonooxypyruvate + L-Glutamate (R04173, EC 2.6.1.52). Catalysed by phosphoserine aminotransferase: serC (FGL86_12000).
  2,3,4,5-Tetrahydrodipicolinate <=> (2S,4S)-4-Hydroxy-2,3,4,5-tetrahydrodipicolinate. 2,3,4,5-Tetrahydrodipicolinate + NAD+ + H2O <=> (2S,4S)-4-Hydroxy-2,3,4,5-tetrahydrodipicolinate + NADH + H+ (R04198, EC 1.17.1.8). Catalysed by 4-hydroxy-tetrahydrodipicolinate reductase: dapB (FGL86_05310).
  2,3,4,5-Tetrahydrodipicolinate <=> (2S,4S)-4-Hydroxy-2,3,4,5-tetrahydrodipicolinate. 2,3,4,5-Tetrahydrodipicolinate + NADP+ + H2O <=> (2S,4S)-4-Hydroxy-2,3,4,5-tetrahydrodipicolinate + NADPH + H+ (R04199, EC 1.17.1.8). Catalysed by 4-hydroxy-tetrahydrodipicolinate reductase: dapB.
  2,3,4,5-Tetrahydrodipicolinate <=> N-Succinyl-2-L-amino-6-oxoheptanedioate. Succinyl-CoA + 2,3,4,5-Tetrahydrodipicolinate + H2O <=> CoA + N-Succinyl-2-L-amino-6-oxoheptanedioate (R04365, EC 2.3.1.117). Catalysed by 2,3,4,5-tetrahydropyridine-2,6-dicarboxylate N-succinyltransferase: dapD (FGL86_06615).
  N-Succinyl-LL-2,6-diaminoheptanedioate <=> N-Succinyl-2-L-amino-6-oxoheptanedioate. N-Succinyl-LL-2,6-diaminoheptanedioate + 2-Oxoglutarate <=> N-Succinyl-2-L-amino-6-oxoheptanedioate + L-Glutamate (R04475, EC 2.6.1.17). Catalysed by acetylornithine/N-succinyldiaminopimelate aminotransferase: FGL86_00830; N-succinyldiaminopimelate aminotransferase: dapC (FGL86_06620).
  Chloroacetic acid <=> Glycolate. Chloroacetic acid + H2O <=> Glycolate + Hydrochloric acid (R05287, EC 3.8.1.2). Catalysed by 2-haloacid dehalogenase: FGL86_07575.
  trans-3-Chloro-2-propene-1-ol <=> trans-3-Chloroallyl aldehyde. trans-3-Chloro-2-propene-1-ol + NAD+ <=> trans-3-Chloroallyl aldehyde + NADH + H+ (R05233, EC 1.1.1.1). Catalysed by S-(hydroxymethyl)glutathione dehydrogenase / alcohol dehydrogenase: FGL86_08555; alcohol dehydrogenase, propanol-preferring: FGL86_16940, adhP.
  cis-3-Chloro-2-propene-1-ol <=> cis-3-Chloroallyl aldehyde. cis-3-Chloro-2-propene-1-ol + NAD+ <=> cis-3-Chloroallyl aldehyde + NADH + H+ (R05234, EC 1.1.1.1). Catalysed by S-(hydroxymethyl)glutathione dehydrogenase / alcohol dehydrogenase: FGL86_08555; alcohol dehydrogenase, propanol-preferring: FGL86_16940, adhP.
  Benzoylacetyl-CoA <=> Benzoyl-CoA. Benzoylacetyl-CoA + CoA <=> Benzoyl-CoA + Acetyl-CoA (R05506, EC 2.3.1.16). Catalysed by acetyl-CoA acyltransferase: fadA.
  Lactoyl-CoA <=> (S)-Lactate. Lactoyl-CoA + Acetate <=> (S)-Lactate + Acetyl-CoA (R05508, EC 2.8.3.1). Catalysed by propionate CoA-transferase: FGL86_07165.
  Trimethylamine N-oxide <=> Trimethylamine. Trimethylamine + NADPH + H+ + Oxygen <=> Trimethylamine N-oxide + NADP+ + H2O (R05623, EC 1.14.13.148). Catalysed by trimethylamine monooxygenase: FGL86_11390.
  1-Hydroxymethylnaphthalene <=> 1-Naphthaldehyde. 1-Hydroxymethylnaphthalene + NAD+ <=> 1-Naphthaldehyde + NADH + H+ (R06917, EC 1.1.1.1). Catalysed by S-(hydroxymethyl)glutathione dehydrogenase / alcohol dehydrogenase: FGL86_08555; alcohol dehydrogenase, propanol-preferring: FGL86_16940, adhP.
  (2-Naphthyl)methanol <=> 2-Naphthaldehyde. (2-Naphthyl)methanol + NAD+ <=> 2-Naphthaldehyde + NADH + H+ (R06927, EC 1.1.1.1). Catalysed by S-(hydroxymethyl)glutathione dehydrogenase / alcohol dehydrogenase: FGL86_08555; alcohol dehydrogenase, propanol-preferring: FGL86_16940, adhP.
  Trinitrotoluene <=> 4-Hydroxylamino-2,6-dinitrotoluene. Trinitrotoluene + 2 NADPH + 2 H+ <=> 4-Hydroxylamino-2,6-dinitrotoluene + 2 NADP+ + H2O (R08014, EC 1.-.-.-). Catalysed by N-ethylmaleimide reductase: FGL86_10030.
  Trinitrotoluene <=> 4-Hydroxylamino-2,6-dinitrotoluene. Trinitrotoluene + 2 NADH + 2 H+ <=> 4-Hydroxylamino-2,6-dinitrotoluene + 2 NAD+ + H2O (R08017, EC 1.-.-.-). Catalysed by N-ethylmaleimide reductase: FGL86_10030.
  Trinitrotoluene <=> 2-Hydroxylamino-4,6-dinitrotoluene. Trinitrotoluene + 2 NADH + 2 H+ <=> 2-Hydroxylamino-4,6-dinitrotoluene + 2 NAD+ + H2O (R08042, EC 1.-.-.-). Catalysed by N-ethylmaleimide reductase: FGL86_10030.
  3,24-Dioxocholest-4-en-26-oyl-CoA <=> 3-Oxochol-4-en-24-oyl-CoA. 3,24-Dioxocholest-4-en-26-oyl-CoA + CoA <=> 3-Oxochol-4-en-24-oyl-CoA + Propanoyl-CoA (R13467, EC 2.3.1.16). Catalysed by acetyl-CoA acyltransferase: fadA.
  3,22-Dioxochol-4-en-24-oyl-CoA <=> 3-Oxopregnene-20-carboxyl-CoA. 3,22-Dioxochol-4-en-24-oyl-CoA + CoA <=> 3-Oxopregnene-20-carboxyl-CoA + Acetyl-CoA (R13471, EC 2.3.1.16). Catalysed by acetyl-CoA acyltransferase: fadA.
  3-[(3aS,4S,5R,7aS)-5-Hydroxy-7a-methyl-1-oxooctahydro-1H-inden-4-yl]-3-oxopropanoyl-CoA <=> (3aS,4S,5R,7aS)-5-Hydroxy-7a-methyl-1-oxooctahydro-1H-indene-4-carboxyl-CoA + Acetyl-CoA. 3-[(3aS,4S,5R,7aS)-5-Hydroxy-7a-methyl-1-oxooctahydro-1H-inden-4-yl]-3-oxopropanoyl-CoA + CoA <=> (3aS,4S,5R,7aS)-5-Hydroxy-7a-methyl-1-oxooctahydro-1H-indene-4-carboxyl-CoA + Acetyl-CoA (R13479, EC 2.3.1.16). Catalysed by acetyl-CoA acyltransferase: fadA.
  9-Carboxy-6-methyl-3,7-dioxononanoyl-CoA <=> 7-Carboxy-4-methyl-5-oxoheptanoyl-CoA. 9-Carboxy-6-methyl-3,7-dioxononanoyl-CoA + CoA <=> 7-Carboxy-4-methyl-5-oxoheptanoyl-CoA + Acetyl-CoA (R13483, EC 2.3.1.16). Catalysed by acetyl-CoA acyltransferase: fadA.

[Modules complete in this genome]
  Ectoine biosynthesis, aspartate => ectoine (M00033)
  Pentose phosphate pathway, non-oxidative phase, fructose-6P => ribose-5P (M00007)
  Entner-Doudoroff pathway, glucose-6P => glyceraldehyde-3P + pyruvate (M00008)
  Denitrification, nitrate => nitrogen (M00529)
  Phosphate acetyltransferase-acetate kinase pathway, acetyl-CoA => acetate (M00579)
  CAM (Crassulacean acid metabolism), dark (M00168)
  Ectoine degradation, ectoine => aspartate (M00919)
  Dimethylsulfoniopropionate (DMSP) degradation, cleavage pathway, DMSP => acetyl-CoA (M00991)
  Methylcitrate cycle (M00982)

[Related pathways]
  Glycolysis / Gluconeogenesis; Citrate cycle (TCA cycle); Pentose phosphate pathway; Fructose and mannose metabolism; Ascorbate and aldarate metabolism; Purine metabolism; Glycine, serine and threonine metabolism; Lysine biosynthesis; Lysine degradation; Tyrosine metabolism; Phenylalanine metabolism; Benzoate degradation; Inositol phosphate metabolism; Pyruvate metabolism; Chloroalkane and chloroalkene degradation; Naphthalene degradation; Aminobenzoate degradation; Glyoxylate and dicarboxylate metabolism; Nitrotoluene degradation; Methane metabolism; Carbon fixation by Calvin cycle; Other carbon fixation pathways; Vitamin B6 metabolism; Nicotinate and nicotinamide metabolism; Pinene, camphor and geraniol degradation; Nitrogen metabolism; Sulfur metabolism; Caprolactam degradation
